Pentose phosphate pathway in Lactiplantibacillus plantarum
Subsystem of Lactobacillus plantarum strain RI-511 (Tjmoutinho/Lactobacillus), a genome-scale metabolic model of Lactiplantibacillus plantarum. It holds 14 reactions and 21 genes.
The model file names no subsystems; reactions are grouped by the subsystem or pathway that their identifiers have in BiGG, VMH, KEGG or MetaCyc, so a group may be only a fragment of its pathway.

reaction | equation | compartment | EC | gene rule | PMID
rxn00772_c: ATP:D-ribose 5-phosphotransferase | ATP + D-Ribose ⇌ ADP + H+ + ribose-5-phosphate | cytosol | 2.7.1.15 | 1590_._374_._peg_._682 or 1590_._374_._peg_._915 | -
rxn00770_c: ATP:D-ribose-5-phosphate diphosphotransferase | ATP + ribose-5-phosphate ⇌ AMP + H+ + PRPP | cytosol | 2.7.6.1 | 1590_._374_._peg_._2527 or 1590_._374_._peg_._2792 | -
rxn01200_c: Sedoheptulose-7-phosphate:D-glyceraldehyde-3-phosphate glycolaldehyde transferase | Glyceraldehyde3-phosphate + Sedoheptulose7-phosphate ⇌ ribose-5-phosphate + D-Xylulose5-phosphate | cytosol | 2.2.1.1 | 1590_._374_._peg_._1839 or 1590_._374_._peg_._2578 | -
rxn00778_c: D-Ribose 1,5-phosphomutase | Ribose 1-phosphate ⇌ ribose-5-phosphate | cytosol | 5.4.2.2, 5.4.2.7 | 1590_._374_._peg_._1888 or 1590_._374_._peg_._2239 | -
rxn01116_c: D-Ribulose-5-phosphate 3-epimerase | D-Ribulose5-phosphate ⇌ D-Xylulose5-phosphate | cytosol | 5.1.3.1 | 1590_._374_._peg_._1837 or 1590_._374_._peg_._2158 | -
rxn01187_c: D-Xylulose 5-phosphate D-glyceraldehyde-3-phosphate-lyase (adding phosphate; acetyl-phosphate-forming) | Phosphate + D-Xylulose5-phosphate → H2O + Glyceraldehyde3-phosphate + Acetylphosphate | cytosol | 4.1.2.22, 4.1.2.9 | 1590_._374_._peg_._1826 or 1590_._374_._peg_._1948 | -
rxn03884_c: 2-dehydro-3-deoxy-D-gluconate-6-phosphate D-glyceraldehyde-3-phosphate-lyase | 2-Keto-3-deoxy-6-phosphogluconate ⇌ Pyruvate + Glyceraldehyde3-phosphate | cytosol | 4.1.2.-, 4.1.2.14 | 1590_._374_._peg_._437 and 1590_._374_._peg_._437 | -
rxn01333_c: sedoheptulose-7-phosphate:D-glyceraldehyde-3-phosphate glyceronetransferase | Glyceraldehyde3-phosphate + Sedoheptulose7-phosphate ⇌ D-fructose-6-phosphate + D-Erythrose4-phosphate | cytosol | 2.2.1.2 | 1590_._374_._peg_._1838 or 1590_._374_._peg_._2350 | -
rxn01123_c: ATP:2-dehydro-3-deoxy-D-gluconate 6-phosphotransferase | ATP + 2-keto-3-deoxygluconate ⇌ ADP + H+ + 2-Keto-3-deoxy-6-phosphogluconate | cytosol | 2.7.1.178, 2.7.1.45 | 1590_._374_._peg_._208 | -
rxn01987_c: Deoxyribokinase | ADP + H+ + deoxyribose-5-phosphate ⇌ ATP + Thyminose | cytosol | 2.7.1.15 | 1590_._374_._peg_._682 or 1590_._374_._peg_._915 | -
rxn01275_c: ATP:D-Gluconate 6-phosphotransferase | ATP + GLCN ⇌ ADP + H+ + 6-Phospho-D-gluconate | cytosol | 2.7.1.12 | 1590_._374_._peg_._2215 or 1590_._374_._peg_._2215 | -
rxn01115_c: 6-Phospho-D-gluconate:NADP+ 2-oxidoreductase (decarboxylating) | NADP + 6-Phospho-D-gluconate → NADPH + CO2 + D-Ribulose5-phosphate | cytosol | 1.1.1.351, 1.1.1.44 | 1590_._374_._peg_._2214 or 1590_._374_._peg_._3108 | -
rxn01975_c: beta-D-Glucose-6-phosphate:NADP+ 1-oxoreductase | NADP + beta-D-Glucose 6-phosphate ⇌ NADPH + H+ + 6-phospho-D-glucono-1-5-lactone | cytosol | 1.1.1.49 | 1590_._374_._peg_._1601 | -
rxn01476_c: 6-Phospho-D-glucono-1,5-lactone lactonohydrolase | H2O + 6-phospho-D-glucono-1-5-lactone → H+ + 6-Phospho-D-gluconate | cytosol | 3.1.1.31 | 1590_._374_._peg_._3335 | -

Genes: 1590_._374_._peg_._437, 1590_._374_._peg_._682, 1590_._374_._peg_._915, 1590_._374_._peg_._208, 1590_._374_._peg_._1837, 1590_._374_._peg_._2158, 1590_._374_._peg_._3335, 1590_._374_._peg_._1838, 1590_._374_._peg_._2350, 1590_._374_._peg_._2527, 1590_._374_._peg_._2792, 1590_._374_._peg_._2214, 1590_._374_._peg_._3108, 1590_._374_._peg_._1826, 1590_._374_._peg_._1948, 1590_._374_._peg_._1839, 1590_._374_._peg_._2578, 1590_._374_._peg_._2215, 1590_._374_._peg_._1601, 1590_._374_._peg_._1888, 1590_._374_._peg_._2239